One subsystem of SRR9220228.asm1 (Gibbons-Lab/2021_microbiome_course_data), a genome-scale metabolic model of an organism or community that the file does not name: 7 reactions and 2 genes.
The model file names no subsystems; reactions are grouped by the subsystem or pathway that their identifiers have in BiGG, VMH, KEGG or MetaCyc, so a group may be only a fragment of its pathway.

- 4 Oxopentanoate + ATP + CoA -> 4 Oxopentanoyl CoA + AMP + Diphosphate in the cytosol. Levulinate CoA ligase, encoded by k141_221_6.
- 4 Oxopentanoyl CoA + H+ + NADH -> 4 Hydroxypentanoyl CoA + NAD+ in the cytosol. 4 Oxopentanoyl CoA 4 dehydrogenase (NAD), encoded by k141_147_237.
- 4 Hydroxypentanoyl CoA + ATP -> 4 Phosphooxypentanoyl CoA + ADP + H+ in the cytosol. 4 Hydroxypentanoyl CoA kinase, no gene assigned.
- 4 Phosphooxypentanoyl CoA -> 3 Pentenoyl CoA + Phosphate in the cytosol. 4 (Phosphooxy pentanoyl CoA mutase, no gene assigned.
- 3 Pentenoyl CoA <-> 2 Pentenoyl CoA in the cytosol. 4 (Phosphooxy pentanoyl CoA mutase, no gene assigned.
- 2 Pentenoyl CoA + H2O -> 3-Hydroxypentoyl-CoA in the cytosol. 4 (Phosphooxy pentanoyl CoA mutase, no gene assigned.
- 4 Oxopentanoyl CoA + H+ + NADPH -> 4 Hydroxypentanoyl CoA + NADP+ in the cytosol. 4 Oxopentanoyl CoA 4 dehydrogenase (NADP), encoded by k141_147_237.

Subsystem: Alternate Carbon, Levulinate Metabolism